L-tyrosine degradation I in an organism or community that the file does not name
Subsystem of GCA_023347275.1 (dienerlab/2026_strain_course), a genome-scale metabolic model of an organism or community that the file does not name. It holds 13 reactions and 4 genes.

1. 4-fumarylacetoacetate fumarylhydrolase (rxn00993_c0), EC 3.7.1.2
   H2O + Fumarylacetoacetate => H+ + Fumarate + Acetoacetate  (cytosol)
   Genes: CP094468_1_257

2. methionine aminotransferase (rxn11208_c0), EC 2.6.1.1, 2.6.1.57, 2.6.1.5, 2.6.1.27
   L-Tyrosine + 4-methylthio 2-oxobutyrate <=> L-Methionine + p-hydroxyphenylpyruvate  (cytosol)
   Genes: CP094468_1_1267 or CP094468_1_2334 or CP094468_1_872

3. 2-keto-4-methylthiobutyrate transamination (rxn05108_c0), EC 2.6.1.1, 2.6.1.57, 2.6.1.27
   L-Glutamate + 4-methylthio 2-oxobutyrate <=> 2-Oxoglutarate + L-Methionine  (cytosol)
   Genes: CP094468_1_1267 or CP094468_1_2334 or CP094468_1_872

4. L-Aspartate:2-oxoglutarate aminotransferase (rxn00260_c0), EC 2.6.1.1, 2.6.1.57, 2.6.1.27
   2-Oxoglutarate + L-Aspartate <=> L-Glutamate + Oxaloacetate  (cytosol)
   Genes: CP094468_1_1267 or CP094468_1_2334 or CP094468_1_872

5. L-Tryptophan:2-oxoglutarate aminotransferase (rxn00483_c0), EC 2.6.1.1, 2.6.1.57, 2.6.1.27
   2-Oxoglutarate + L-Tryptophan <=> L-Glutamate + Indolepyruvate  (cytosol)
   Genes: CP094468_1_1267 or CP094468_1_2334 or CP094468_1_872

6. L-Phenylalanine:2-oxoglutarate aminotransferase (rxn00493_c0), EC 2.6.1.1, 2.6.1.57, 2.6.1.27
   2-Oxoglutarate + L-Phenylalanine <=> L-Glutamate + Phenylpyruvate  (cytosol)
   Genes: CP094468_1_1267 or CP094468_1_2334 or CP094468_1_872

7. L-Tyrosine:2-oxoglutarate aminotransferase (rxn00527_c0), EC 2.6.1.1, 2.6.1.57, 2.6.1.27
   2-Oxoglutarate + L-Tyrosine <=> L-Glutamate + p-hydroxyphenylpyruvate  (cytosol)
   Genes: CP094468_1_1267 or CP094468_1_2334 or CP094468_1_872

8. L-Cysteine:2-oxoglutarate aminotransferase (rxn00647_c0), EC 2.6.1.1, 2.6.1.57, 2.6.1.27
   2-Oxoglutarate + L-Cysteine <=> L-Glutamate + Mercaptopyruvate  (cytosol)
   Genes: CP094468_1_1267 or CP094468_1_2334 or CP094468_1_872

9. L-Cysteate:2-oxoglutarate aminotransferase (rxn01757_c0), EC 2.6.1.1, 2.6.1.57, 2.6.1.27
   2-Oxoglutarate + L-Cysteate <=> L-Glutamate + 3-Sulfopyruvate  (cytosol)
   Genes: CP094468_1_1267 or CP094468_1_2334 or CP094468_1_872

10. 3-Sulfino-L-alanine:2-oxoglutarate aminotransferase (rxn01906_c0), EC 2.6.1.1, 2.6.1.57, 2.6.1.27
   2-Oxoglutarate + 3-Sulfinoalanine <=> L-Glutamate + 3-Sulfinopyruvate  (cytosol)
   Genes: CP094468_1_1267 or CP094468_1_2334 or CP094468_1_872

11. 5-Hydroxy-L-tryptophan:2-oxoglutarate aminotransferase (rxn01947_c0), EC 2.6.1.1, 2.6.1.57, 2.6.1.27
   2-Oxoglutarate + 5-Hydroxy-L-tryptophan <=> L-Glutamate + 5-Hydroxyindolepyruvate  (cytosol)
   Genes: CP094468_1_1267 or CP094468_1_2334 or CP094468_1_872

12. L-erythro-4-Hydroxyglutamate:2-oxoglutarate aminotransferase (rxn15507_c0), EC 2.6.1.1, 2.6.1.57, 2.6.1.27
   2-Oxoglutarate + (2S,4R)-2-amino-4-hydroxypentanedioate <=> L-Glutamate + (2R)-2-hydroxy-4-oxopentanedioate  (cytosol)
   Genes: CP094468_1_1267 or CP094468_1_2334 or CP094468_1_872

13. L-arogenate:2-oxoglutarate aminotransferase (rxn01270_c0), EC 2.6.1.1, 2.6.1.57, 2.6.1.27
   Oxaloacetate + Pretyrosine <=> L-Aspartate + Prephenate  (cytosol)
   Genes: CP094468_1_1267 or CP094468_1_2334 or CP094468_1_872

Genes: CP094468_1_1267, CP094468_1_2334, CP094468_1_872, CP094468_1_257